One subsystem of rBioNetDB (TheMEMOLab/SalmonMicrobialGenomeAtlas_SMGA), a genome-scale metabolic model of an organism or community that the file does not name: 3 reactions.
The model file names no subsystems; reactions are grouped by the subsystem or pathway that their identifiers have in BiGG, VMH, KEGG or MetaCyc, so a group may be only a fragment of its pathway.

1. ATDOGAT
   L-Glutamate + dtdpodglu <-> 2-Oxoglutarate + dtdpatdglu  (cytosol)

2. DHDDOGOR
   H2O + NAD+ + CDP-4-dehydro-3-6-dideoxy-D-glucose <-> H+ + NADH + cdpddg  (cytosol)

3. DHDGOR
   H2O + NADP+ + CDP-4-dehydro-3-6-dideoxy-D-glucose <-> NADPH + H+ + cdpddg  (cytosol)

Subsystem: Polyketide sugar unit biosynthesis